Carbon fixation pathways in prokaryotes - Rickettsia rickettsii Hlp#2
KEGG pathway rrp00720
Organism: Rickettsia rickettsii Hlp#2 (Prokaryotes > Bacteria > Alphaproteobacteria > Rickettsia)
The steps and any description are KEGG's general ones. This genome's genes are matched to them by orthology.
Class: Metabolism > Energy metabolism

Carbon fixation is an important pathway for autotrophs living in various environments. Plants and cyanobacteria fix CO2 as organic compounds using solar energy mainly by the reductive pentose phosphate cycle (also called Calvin cycle, Calvin-Benson cycle, or Calvin-Benson-Bassham cycle). There are, at least, five additional carbon fixation pathways known to exist in autotrophic bacteria and archaea, which differ in reducing compounds, energy source, and oxygen sensitivity of enzymes. (i) The reductive citric acid cycle (Arnon-Buchanan cycle) is found in microaerophiles and anaerobes, such as green sulfur bacteria. In one complete turn of this cycle, four molecules of CO2 are fixed by the enzymes that are sensitive to oxygen, resulting in the production of one molecule of oxaloacetate, which is itself an intermediate of the cycle. (ii) The reductive acetyl-CoA pathway (Wood-Ljungdahl pathway) is found in strictly anaerobic bacteria and archaea (Proteobacteria, Planctomycetes, Spirochaetes, and Euryarchaeota), some of which are methane-forming. A bifunctional enzyme, carbon monoxide dehydrogenase/acetyl-CoA synthase, catalyzes the reactions from CO2 to CO and from CO2 to a methyl group, and then to generate acetyl-CoA. (iii) The 3-hydroxypropionate bicycle is found in some green non-sulphur bacteria of the family Chloroflexaceae. In one complete turn of this bicycle, three molecules of bicarbonate are converted into one molecule of pyruvate. In addition, this bicycle provides the secondary benefit of useful intermediates for biosynthesis: acetyl-CoA, glyoxylate, and succinyl-CoA. (iv) The hydroxypropionate-hydroxybutyrate cycle is found in aerobic Crenarchaeota, Acidianus, Metallosphaera, and Sulfolobales. Some of the intermediates and the carboxylation reactions are the same as in the 3-hydroxypropionate bicycle. One complete turn of this cycle generates two molecules of acetyl-CoA, one of which is reutilized in the the cycle and the other is removed for cell material biosynthesis. (v) The dicarboxylate-hydroxybutyrate cycle was named after its intermediates: succinate (a kind of dicarboxylate) and hydroxybutyrate. This cycle has been found only in Ignicoccus hospitals, a strictly anaerobic hyperthermophilic archaea. Recent genome study suggests that this cycle may exist in Desulfurococcales (to which Ignicoccus belongs) and Thermoproteales (a taxon close to the origin of archaea). The first half of the cycle, from acetyl-CoA to succinate-CoA, corresponds to the reductive citric acid cycle and the latter half of the cycle, from succinate-CoA to two molecules of acetyl-CoA, corresponds to the hydroxypropionate-hydroxybutyrate cycle.

Reductive citrate cycle (Arnon-Buchanan cycle) (module M00173, partly present):
1. Acetyl-CoA => Pyruvate. Reaction R01196 or R10866. No gene is listed for this step.
2. Pyruvate => Phosphoenolpyruvate. ATP + Pyruvate + Orthophosphate <=> AMP + Phosphoenolpyruvate + Diphosphate (R00206, EC 2.7.9.1). Catalysed by pyruvate, orthophosphate dikinase: RPK_02690.
3. Phosphoenolpyruvate => Oxaloacetate. Reaction R00345. No gene is listed for this step.
4. Oxaloacetate => (S)-Malate. (S)-Malate + NAD+ <=> Oxaloacetate + NADH + H+ (R00342, EC 1.1.1.37). Catalysed by malate dehydrogenase: RPK_03550.
5. (S)-Malate <=> Fumarate. (S)-Malate <=> Fumarate + H2O (R01082, EC 4.2.1.2). Catalysed by fumarate hydratase, class II: fumC (RPK_05575).
6. Fumarate <=> Succinate. Quinone + Succinate <=> Hydroquinone + Fumarate (R02164, EC 1.3.5.1). Catalysed by succinate dehydrogenase flavoprotein subunit: sdhA (RPK_00940); succinate dehydrogenase iron-sulfur subunit: sdhB (RPK_00400); succinate dehydrogenase cytochrome b subunit: RPK_00930; succinate dehydrogenase membrane anchor subunit: RPK_00935.
7. Succinate => Succinyl-CoA. ATP + Succinate + CoA <=> ADP + Orthophosphate + Succinyl-CoA (R00405, EC 6.2.1.5). Catalysed by succinyl-CoA synthetase alpha subunit: RPK_03140; succinyl-CoA synthetase beta subunit: sucC (RPK_03135).
8. Succinyl-CoA => 2-Oxoglutarate. Reaction R01197. No gene is listed for this step.
9. 2-Oxoglutarate => Isocitrate. Isocitrate + NADP+ <=> 2-Oxoglutarate + CO2 + NADPH + H+ (R00267, EC 1.1.1.42). Catalysed by isocitrate dehydrogenase: RPK_01970.
10. Isocitrate => cis-Aconitate. Isocitrate <=> cis-Aconitate + H2O (R01900, EC 4.2.1.3). Catalysed by aconitate hydratase: RPK_06720.
11. cis-Aconitate => Citrate. Citrate <=> cis-Aconitate + H2O (R01325, EC 4.2.1.3). Catalysed by aconitate hydratase: RPK_06720.
12. Citrate => (3S)-Citryl-CoA. Reaction R01322. No gene is listed for this step.
13. (3S)-Citryl-CoA => Oxaloacetate + Acetyl-CoA. Reaction R00354. No gene is listed for this step.

Further reactions:
* 10-Formyltetrahydrofolate => 5,10-Methenyltetrahydrofolate. 5,10-Methenyltetrahydrofolate + H2O <=> 10-Formyltetrahydrofolate + H+ (R01655, EC 3.5.4.9). Catalysed by methylenetetrahydrofolate dehydrogenase (NADP+) / methenyltetrahydrofolate cyclohydrolase: RPK_02900.
* 5,10-Methenyltetrahydrofolate => 5,10-Methylenetetrahydrofolate. 5,10-Methylenetetrahydrofolate + NADP+ <=> 5,10-Methenyltetrahydrofolate + NADPH (R01220, EC 1.5.1.5). Catalysed by methylenetetrahydrofolate dehydrogenase (NADP+) / methenyltetrahydrofolate cyclohydrolase: RPK_02900.
